One subsystem of Lactobacillus coryniformis subsp. coryniformis KCTC 3167 = DSM 20001 (Tjmoutinho/Lactobacillus), a genome-scale metabolic model of Loigolactobacillus coryniformis subsp. coryniformis KCTC 3167 = DSM 20001: 6 reactions and 1 gene.
The model file names no subsystems; reactions are grouped by the subsystem or pathway that their identifiers have in BiGG, VMH, KEGG or MetaCyc, so a group may be only a fragment of its pathway.

1. hydroxycinnamoyl-CoA:anthocyanidin 3,5-diglucoside 5-O-glucoside-6'''-O-hydroxycinnamoyltransferase, EC 2.3.1.153
   4-Coumaroyl-CoA + Pelargonin <=> CoA + Pelargonidin 3-O-beta-D-glucoside 5-O-(6-coumaroyl-beta-D-glucoside)  (cytosol)
   Genes: 913848_._7_._peg_._588

2. hydroxycinnamoyl-CoA:anthocyanidin 3,5-diglucoside 5-O-glucoside-6'''-O-hydroxycinnamoyltransferase, EC 2.3.1.153
   Caffeoyl-CoA + Cyanin <=> CoA + Cyanidin 3-glucoside 5-caffeoylglucoside  (cytosol)
   Genes: 913848_._7_._peg_._588

3. hydroxycinnamoyl-CoA:anthocyanidin 3,5-diglucoside 5-O-glucoside-6'''-O-hydroxycinnamoyltransferase, EC 2.3.1.153
   Caffeoyl-CoA + Delphin <=> CoA + Delphinidin 3-glucoside 5-caffoyl-glucoside  (cytosol)
   Genes: 913848_._7_._peg_._588

4. hydroxycinnamoyl-CoA:anthocyanidin 3,5-diglucoside 5-O-glucoside-6'''-O-hydroxycinnamoyltransferase, EC 2.3.1.153
   4-Coumaroyl-CoA + Delphin <=> CoA + Delphinidin 3-O-beta-D-glucoside 5-O-(6-coumaroyl-beta-D-glucoside)  (cytosol)
   Genes: 913848_._7_._peg_._588

5. hydroxycinnamoyl-CoA:anthocyanidin 3,5-diglucoside 5-O-glucoside-6'''-O-hydroxycinnamoyltransferase, EC 2.3.1.153
   Caffeoyl-CoA + Pelargonin <=> CoA + Pelargonidin 3-glucoside 5-caffeoylglucoside  (cytosol)
   Genes: 913848_._7_._peg_._588

6. hydroxycinnamoyl-CoA:anthocyanidin 3,5-diglucoside 5-O-glucoside-6'''-O-hydroxycinnamoyltransferase, EC 2.3.1.153
   4-Coumaroyl-CoA + Cyanin <=> CoA + Cyanidin 3-O-beta-D-glucoside 5-O-(6-coumaroyl-beta-D-glucoside)  (cytosol)
   Genes: 913848_._7_._peg_._588

Subsystem: Anthocyanin biosynthesis